# Cardiolipin Biosynthesis CL(20:4(5Z,8Z,11Z,14Z)/20:5(5Z,8Z,11Z,14Z,17Z)/16:1(9Z)/18:0) (SMP0251917)

Organism: Homo sapiens
Category: Metabolite Pathway / Metabolic

## Reactions among these elements
1. Dihydroxyacetone phosphate + NADH => Glycerol 3-phosphate + NAD; catalyst: Glycerol-3-phosphate dehydrogenase [NAD(+)], cytoplasmic (GPD1)
2. CDP-DG(20:4(5Z,8Z,11Z,14Z)/20:5(5Z,8Z,11Z,14Z,17Z)) + Glycerol 3-phosphate => PGP(20:4(5Z,8Z,11Z,14Z)/20:5(5Z,8Z,11Z,14Z,17Z)) + Cytidine monophosphate; catalyst: CDP-diacylglycerol--glycerol-3-phosphate 3-phosphatidyltransferase, mitochondrial
3. Arachidonyl-CoA + Glycerol 3-phosphate => Coenzyme A + LysoPA(20:4(5Z,8Z,11Z,14Z)/0:0); catalyst: Glycerol-3-phosphate acyltransferase (GPAM)
4. LysoPA(20:4(5Z,8Z,11Z,14Z)/0:0) + Eicosapentaenoyl-CoA => Coenzyme A + PA(20:4(5Z,8Z,11Z,14Z)/20:5(5Z,8Z,11Z,14Z,17Z)); catalyst: 1-Acyl-sn-glycerol-3-phosphate acyltransferase epsilon

## Proteins
Glycerol-3-phosphate dehydrogenase [NAD(+)], cytoplasmic (GPD1, P21695); 1-Acyl-sn-glycerol-3-phosphate acyltransferase epsilon (AGPAT5, Q9NUQ2); Phosphatidate cytidylyltransferase 2 (CDS2, O95674); CDP-diacylglycerol--glycerol-3-phosphate 3-phosphatidyltransferase, mitochondrial (PGS1, Q32NB8); Phosphatidylglycerophosphatase and protein-tyrosine phosphatase 1 (PTPMT1, Q8WUK0); Cardiolipin synthase (CRLS1, Q9UJA2); Glycerol-3-phosphate acyltransferase

## Genes in the diagram
GPAM

## Metabolites
Arachidonyl-CoA; CDP-DG(16:1(9Z)/18:0); CDP-DG(20:4(5Z,8Z,11Z,14Z)/20:5(5Z,8Z,11Z,14Z,17Z)); Coenzyme A; Cytidine monophosphate; Cytidine triphosphate; Dihydroxyacetone phosphate; Eicosapentaenoyl-CoA; Glycerol 3-phosphate; Hydrogen Ion; LysoPA(20:4(5Z,8Z,11Z,14Z)/0:0); NAD; NADH; PA(20:4(5Z,8Z,11Z,14Z)/20:5(5Z,8Z,11Z,14Z,17Z)); PG(16:0/16:0); PGP(20:4(5Z,8Z,11Z,14Z)/20:5(5Z,8Z,11Z,14Z,17Z)); Phosphate; Pyrophosphate; Water

## Summary
Cardiolipin (CL) is an important component of the inner mitochondrial membrane where it constitutes about 20% of the total lipid composition. It is essential for the optimal function of numerous enzymes that are involved in mitochondrial energy metabolism (Wikipedia). Cardiolipin biosynthesis occurs mainly in the mitochondria, but there also exists an alternative synthesis route for CDP-diacylglycerol that takes place in the endoplasmic reticulum. This second route may supplement this pathway. All membrane-localized enzymes are coloured dark green in the image. First, dihydroxyacetone phosphate (or glycerone phosphate) from glycolysis is used by the cytosolic enzyme glycerol-3-phosphate dehydrogenase [NAD(+)] to synthesize sn-glycerol 3-phosphate. Second, the mitochondrial outer membrane enzyme glycerol-3-phosphate acyltransferase esterifies an acyl-group to the sn-1 position of sn-glycerol 3-phosphate to form 1-acyl-sn-glycerol 3-phosphate (lysophosphatidic acid or LPA). Third, the enzyme 1-acyl-sn-glycerol-3-phosphate acyltransferase converts LPA into phosphatidic acid (PA or 1,2-diacyl-sn-glycerol 3-phosphate) by esterifying an acyl-group to the sn-2 position of the glycerol backbone. PA is then transferred to the inner mitochondrial membrane to continue cardiolipin synthesis. Fourth, magnesium-dependent phosphatidate cytidylyltransferase catalyzes the conversion of PA into CDP-diacylglycerol. Fifth, CDP-diacylglycerol--glycerol-3-phosphate 3-phosphatidyltransferase synthesizes phosphatidylglycerophosphate (PGP). Sixth, phosphatidylglycerophosphatase and protein-tyrosine phosphatase dephosphorylates PGP to form phosphatidylglycerol (PG). Last, cardiolipin synthase catalyzes the synthesis of cardiolipin by transferring a phosphatidyl group from a second CDP-diacylglycerol to PG. It requires a divalent metal cation cofactor.

## References
PMID 16678169, PMID 21173190, PMID 22409430, PMID 16460752, PMID 24549054, PMID 7772607, PMID 14702039, PMID 17974005